208479.0 (lanl/friendlyNets): Histidine metabolism
Organism: Enterocloster bolteae
11 reactions and 12 genes.
The model file names no subsystems; reactions are grouped by the subsystem or pathway that their identifiers have in BiGG, VMH, KEGG or MetaCyc, so a group may be only a fragment of its pathway.

1. 5-Amino-2-oxopentanoate:2-oxoglutarate aminotransferase, EC 2.6.1.9
   L-histidinol-phosphate + 2-Oxoglutarate ⇌ imidazole acetol-phosphate + L-Glutamate  (cytosol)
   Genes: UOX72533.1

2. 1-(5-phospho-D-ribosyl)-ATP:diphosphate phospho-alpha-D-ribosyl-transferase, EC 2.4.2.17
   ATP + PRPP → Phosphoribosyl-ATP + PPi + H+  (cytosol)
   Genes: UOX72182.1 or UOX72181.1

3. Phosphoribosyl-ATP pyrophosphohydrolase, EC 3.6.1.31
   H2O + Phosphoribosyl-ATP → PPi + 2 H+ + Phosphoribosyl-AMP  (cytosol)
   Genes: UOX72176.1

4. 1-(5-phospho-D-ribosyl)-AMP 1,6-hydrolase, EC 3.5.4.19
   Phosphoribosyl-AMP + H2O ⇌ phosphoribosylformiminoaicar-phosphate  (cytosol)
   Genes: UOX72176.1

5. N-(5'-Phospho-D-ribosylformimino)-5-amino-1- (5''-phospho-D-ribosyl)-4-imidazolecarboxamide ketol-isomerase, EC 5.3.1.16
   H+ + phosphoribosylformiminoaicar-phosphate ⇌ phosphoribulosylformimino-AICAR-phosphate  (cytosol)
   Genes: UOX72177.1

6. Imidazole-glycerol-3-phosphate synthase, EC 2.4.2.-, 4.1.3.-, 4.3.2.10
   L-Glutamine + phosphoribulosylformimino-AICAR-phosphate → D-erythro-imidazol-glycerol-phosphate + L-Glutamate + 2 H+ + AICAR  (cytosol)
   Genes: UOX70752.1 or UOX70753.1

7. D-erythro-1-(Imidazol-4-yl)glycerol 3-phosphate hydro-lyase, EC 4.2.1.19
   D-erythro-imidazol-glycerol-phosphate → H2O + imidazole acetol-phosphate  (cytosol)
   Genes: UOX72179.1

8. L-Histidinol-phosphate phosphohydrolase, EC 3.1.3.15
   H2O + L-histidinol-phosphate → L-Histidinol + Phosphate  (cytosol)
   Genes: UOX68937.1 or UOX67607.1

9. L-Histidinol:NAD+ oxidoreductase, EC 1.1.1.23
   NAD + L-Histidinol ⇌ L-Histidinal + NADH + H+  (cytosol)
   Genes: UOX72180.1

10. L-Histidinal:NAD+ oxidoreductase, EC 1.1.1.23
   H2O + NAD + L-Histidinal → L-Histidine + NADH + 2 H+  (cytosol)
   Genes: UOX72180.1

11. Imidazole acetaldehyde:NAD+ oxidoreductase, EC 1.2.1.3
   Imidazole acetaldehyde + H2O + NAD → 4-Imidazoleacetate + NADH + 2 H+  (cytosol)
   Genes: UOX70801.1

Genes: UOX72533.1, UOX72182.1, UOX72181.1, UOX68937.1, UOX67607.1, UOX72180.1, UOX72176.1, UOX72177.1, UOX70752.1, UOX70753.1, UOX70801.1, UOX72179.1